One subsystem of Generated by homology with MetaCyc database (JunGeng/Microbiota-D3), a genome-scale metabolic model of Streptococcus sp. M143: 6 reactions and 7 genes.

- L-glutamate <=> D-glutamate in the system. glutamate racemase (EC 5.1.1.3), encoded by WP_000370380.1.
- ATP + UDP-N-acetyl-alpha-D-muramoyl-L-alanine + D-glutamate => ADP + H+ + phosphate + UDP-N-acetyl-alpha-D-muramoyl-L-alanyl-D-glutamate in the system. UDP-N-acetylmuramoylalanine--D-glutamate ligase;UDP-N-acetylmuramoyl-L-alaninemdashD-glutamate ligase (EC 6.3.2.9), encoded by WP_000863077.1.
- ATP + 2 D-alanine => ADP + D-alanyl-D-alanine + H+ + phosphate in the system. D-alanine-D-alanine ligase;D-alaninemdashD-alanine ligase;D-alanine--D-alanine ligase;D-alanine:D-alanine ligase (EC 6.3.2.4), encoded by WP_000814659.1.
- phosphoenolpyruvate + UDP-N-acetyl-alpha-D-glucosamine => phosphate + UDP-N-acetyl-alpha-D-glucosamine-enolpyruvate in the system. UDP-N-acetylglucosamine 1-carboxyvinyltransferase;UDP-N-acetylglucosamine enolpyruvyl transferase (EC 2.5.1.7), encoded by WP_000411923.1 or WP_001227076.1.
- NADPH + H+ + UDP-N-acetyl-alpha-D-glucosamine-enolpyruvate => NADP+ + UDP-N-acetyl-alpha-D-muramate in the system. UDP-N-acetylenolpyruvylglucosamine reductase;UDP-N-acetylenolpyruvoylglucosamine reductase (EC 1.3.1.98), encoded by WP_000177104.1.
- ATP + L-alanine + UDP-N-acetyl-alpha-D-muramate => ADP + UDP-N-acetyl-alpha-D-muramoyl-L-alanine + H+ + phosphate in the system. UDP-N-acetylmuramatemdashL-alanine ligase;UDP-N-acetylmuramate--L-alanine ligase;UDP-N-acetylmuramoyl--L-alanine ligase (EC 6.3.2.8), encoded by WP_000048079.1.

Genes: WP_000370380.1, WP_000814659.1, WP_000177104.1, WP_000411923.1, WP_001227076.1, WP_000863077.1, WP_000048079.1

Subsystem: UDP-N-acetylmuramoyl-pentapeptide biosynthesis I (meso-diaminopimelate containing)